One subsystem of 1261064.4 (emmamglass/Gardnerella_Pangenome), a genome-scale metabolic model of Gardnerella vaginalis JCP8066: 8 reactions and 12 genes.
The model file names no subsystems; reactions are grouped by the subsystem or pathway that their identifiers have in BiGG, VMH, KEGG or MetaCyc, so a group may be only a fragment of its pathway.
Gene identifiers with a prefix, such as sgg:SGGBAA2069_c17470, appear to be sequence matches in KEGG and can belong to other species.

1. Undecaprenyl-diphosphate phosphohydrolase, EC 3.6.1.27
   Bactoprenyl diphosphate + H2O -> Undecaprenylphosphate + Phosphate + 2 H+  (cytosol)
   Genes: sgg:SGGBAA2069_c17470 or avc:NCTC10951_01946

2. Udpmurac(Oyl-L-Ala-D-Gamma-Glu-L-Lys-D-Ala-D-Ala):Undecaprenyl-Phosphate Phospho-N-Acetylmuramoyl-Pentapeptide-Transferase, EC 2.7.8.13
   UDPMurAc(oyl-L-Ala-D-gamma-Glu-L-Lys-D-Ala-D-Ala) + Undecaprenylphosphate <-> MurAc(oyl-L-Ala-D-gamma-Glu-L-Lys-D-Ala-D-Ala)-diphospho- undecaprenol + UMP  (cytosol)
   Genes: gvh:HMPREF9231_1086

3. Udp-N-Acetylmuramoyl-L-Alanyl-Gamma-D-Glutamyl-Meso-2,6-Diaminopimeloyl-D-Alanyl-D-Alanine:Undecaprenyl-Phosphate Phospho-N-Acetylmuramoyl-Pentapeptide-Transferase, EC 2.7.8.13
   UDP-N-acetylmuramoyl-L-alanyl-D-glutamyl-6-carboxy-L-lysyl-D-alanyl- D-alanine + Undecaprenylphosphate <-> Undecaprenyl-diphospho-N-acetylmuramoyl-L-alanyl-D-glutamyl-meso-2-6-diaminopimeloyl-D-alanyl-D-alanine + UMP  (cytosol)
   Genes: gvh:HMPREF9231_1086

4. Udp-N-Acetyl-D-Glucosamine:Undecaprenyl-Diphospho-N-Acetylmuramoyl-L-Alanyl-Gamma-D-Glutamyl-Meso-2,6-Diaminopimeloyl-D-Alanyl-D-Alanine 4-Beta-N-Acetylglucosaminlytransferase, EC 2.4.1.227
   UDP-N-acetylglucosamine + Undecaprenyl-diphospho-N-acetylmuramoyl-L-alanyl-D-glutamyl-meso-2-6-diaminopimeloyl-D-alanyl-D-alanine <-> Undecaprenyl-diphospho-N-acetylmuramoyl--N-acetylglucosamine-L-ala-D-glu-meso-2-6-diaminopimeloyl-D-ala-D-ala + UDP  (cytosol)
   Genes: lxy:O159_16300 or gvh:HMPREF9231_1083

5. Udp-N-Acetyl-D-Glucosamine:N-Acetyl-Alpha-D-Muramyl(Oyl-L-Ala-Gamma-D-Glu-L-Lys-D-Ala-D-Ala)-Diphosphoundecaprenol 4-Beta-N-Acetylglucosaminlytransferase, EC 2.4.1.227
   UDP-N-acetylglucosamine + MurAc(oyl-L-Ala-D-gamma-Glu-L-Lys-D-Ala-D-Ala)-diphospho- undecaprenol <-> Undecaprenyl-diphospho-N-acetylmuramoyl-(N-acetylglucosamine)-L-alanyl-gamma-D-glutamyl-L-lysyl-D-alanyl-D-alanine + UDP  (cytosol)
   Genes: lxy:O159_16300 or gvh:HMPREF9231_1083

6. L-alanyl-tRNA:undecaprenyl-diphospho-N-acetylmuramoyl-(N-acetylglucosamine)-L-alanyl-gamma-D-glutamyl-L-lysyl-D-alanyl-D-alanine N6-alanyltransferase, EC 2.3.2.10
   L-Alanyl-tRNA + Undecaprenyl-diphospho-N-acetylmuramoyl-(N-acetylglucosamine)-L-alanyl-gamma-D-glutamyl-L-lysyl-D-alanyl-D-alanine <-> Undecaprenyl-diphospho-N-acetylmuramoyl-(N-acetylglucosamine)-L-alanyl-gamma-D-glutamyl-L-lysyl-(L-alanyl)-D-alanyl-D-alanine + tRNA(Ala) + H+  (cytosol)
   Genes: gvh:HMPREF9231_1109

7. [Poly-N-Acetyl-D-Glucosaminyl-(1->4)-(N-Acetyl-D-Muramoylpentapeptide)]-Diphosphoundecaprenol:[N-Acetyl-D-Glucosaminyl-(1->4)-N-Acetyl-D-Muramoylpentapeptide]-Diphosphoundecaprenol Polysaccharidetransferase, EC 2.4.1.129
   Bactoprenyl diphosphate -> Undecaprenyl-diphospho-N-acetylmuramoyl--N-acetylglucosamine-L-ala-D-glu-meso-2-6-diaminopimeloyl-D-ala-D-ala  (cytosol)
   Genes: dhd:Dhaf_3845 or gvh:HMPREF9231_0015 or asol:BEN76_03690 or cpy:Cphy_1337

8. Udp-N-Acetylmuramoyl-L-Alanyl-D-Glutamyl-L-Lysine:Alanyl-D-Alanine Ligase (Adp-Forming), EC 6.3.2.10
   UDP-N-acetylmuramoyl-L-alanyl-D-glutamyl-L-lysine + ATP + Ala-Ala <-> UDP-N-acetylmuramoyl-L-alanyl-D-glutamyl-L-lysyl-D-alanyl-D-alanine + ADP + Phosphate + H+  (cytosol)
   Genes: gvh:HMPREF9231_1087 or slac:SKTS_14590

Subsystem: Peptidoglycan biosynthesis